# Pyrimidine metabolism - Escherichia coli ABU 83972
KEGG pathway eab00240
Organism: Escherichia coli ABU 83972 (Prokaryotes > Bacteria > Enterobacteria > Escherichia)
The steps and any description are KEGG's general ones. This genome's genes are matched to them by orthology.
Class: Metabolism > Nucleotide metabolism

[De novo pyrimidine biosynthesis, glutamine (+ PRPP) => UMP (module M00051, complete in this genome)]
(1) L-Glutamine => Carbamoyl phosphate. 2 ATP + L-Glutamine + HCO3- + H2O <=> 2 ADP + Orthophosphate + L-Glutamate + Carbamoyl phosphate (R00575, EC 6.3.5.5). Catalysed by carbamoyl-phosphate synthase large subunit: carB (ECABU_c00370); carbamoyl-phosphate synthase small subunit: carA (ECABU_c00360).
(2) Carbamoyl phosphate => N-Carbamoyl-L-aspartate. Carbamoyl phosphate + L-Aspartate <=> Orthophosphate + N-Carbamoyl-L-aspartate (R01397, EC 2.1.3.2). Catalysed by aspartate carbamoyltransferase catalytic subunit: pyrB (ECABU_c48120); aspartate carbamoyltransferase regulatory subunit: pyrI (ECABU_c48110).
(3) N-Carbamoyl-L-aspartate <=> (S)-Dihydroorotate. (S)-Dihydroorotate + H2O <=> N-Carbamoyl-L-aspartate (R01993, EC 3.5.2.3). Catalysed by dihydroorotase: pyrC (ECABU_c12760).
(4) (S)-Dihydroorotate <=> Orotate. (S)-Dihydroorotate + Quinone <=> Orotate + Hydroquinone (R01868, EC 1.3.5.2). Catalysed by dihydroorotate dehydrogenase: pyrD (ECABU_c09770).
(5) Orotate + 5-Phospho-alpha-D-ribose 1-diphosphate <=> Orotidine 5'-phosphate. Orotidine 5'-phosphate + Diphosphate <=> Orotate + 5-Phospho-alpha-D-ribose 1-diphosphate (R01870, EC 2.4.2.10). Catalysed by orotate phosphoribosyltransferase: pyrE (ECABU_c40810).
(6) Orotidine 5'-phosphate => UMP. Orotidine 5'-phosphate <=> UMP + CO2 (R00965, EC 4.1.1.23). Catalysed by orotidine-5'-phosphate decarboxylase: pyrF (ECABU_c15650).

[Pyrimidine deoxyribonucleotide biosynthesis, UDP => dTTP (module M00938, complete in this genome)]
(1) UDP => dUDP. dUDP + Thioredoxin disulfide + H2O <=> Thioredoxin + UDP (R02018, EC 1.17.4.1). Catalysed by ribonucleoside-diphosphate reductase alpha chain: nrdA (ECABU_c25690), nrdE (ECABU_c29410); ribonucleoside-diphosphate reductase beta chain: nrdB (ECABU_c25700), nrdF (ECABU_c29420).
(2) dUDP <=> dUTP. ATP + dUDP <=> ADP + dUTP (R02331, EC 2.7.4.6). Catalysed by nucleoside-diphosphate kinase: ndk (ECABU_c28240).
(3) dUTP => dUMP. dUTP + H2O <=> dUMP + Diphosphate (R02100, EC 3.6.1.23). Catalysed by dUTP diphosphatase: dut (ECABU_c40790).
(4) dUMP => dTMP. dUMP + 5,10-Methylenetetrahydrofolate <=> Dihydrofolate + dTMP (R02101, EC 2.1.1.45). Catalysed by thymidylate synthase: thyA (ECABU_c31240).
(5) dTMP => dTDP. ATP + dTMP <=> ADP + dTDP (R02094, EC 2.7.4.9). Catalysed by dTMP kinase: tmk (ECABU_c13120).
(6) dTDP <=> dTTP. ATP + dTDP <=> ADP + dTTP (R02093, EC 2.7.4.6). Catalysed by nucleoside-diphosphate kinase: ndk.

[Pyrimidine ribonucleotide biosynthesis, UMP => UDP/UTP,CDP/CTP (module M00052, complete in this genome)]
(1) UMP <=> UDP. ATP + UMP <=> ADP + UDP (R00158, EC 2.7.4.22). Catalysed by uridylate kinase: pyrH (ECABU_c01840).
(2) UDP <=> UTP. ATP + UDP <=> ADP + UTP (R00156, EC 2.7.4.6). Catalysed by nucleoside-diphosphate kinase: ndk.
(3) UTP => CTP. ATP + UTP + Ammonia <=> ADP + Orthophosphate + CTP (R00571, EC 6.3.4.2). Catalysed by CTP synthase: pyrG (ECABU_c30510). Alternatively: ATP + UTP + L-Glutamine + H2O <=> ADP + Orthophosphate + CTP + L-Glutamate (R00573, EC 6.3.4.2). Catalysed by CTP synthase: pyrG.
(4) CTP <=> CDP. ATP + CDP <=> ADP + CTP (R00570, EC 2.7.4.6). Catalysed by nucleoside-diphosphate kinase: ndk.

[Pyrimidine degradation, uracil => 3-hydroxypropanoate (module M00939, complete in this genome)]
(1) Uracil => (Z)-3-Ureidoacrylate peracid. Uracil + Reduced FMN + Oxygen <=> (Z)-3-Ureidoacrylate peracid + FMN (R09936, EC 1.14.99.46). Catalysed by pyrimidine oxygenase: rutA (ECABU_c10390); flavin reductase: rutF (ECABU_c10340).
(2) (Z)-3-Ureidoacrylate peracid => (Z)-3-Peroxyaminoacrylate. (Z)-3-Ureidoacrylate peracid + H2O <=> (Z)-3-Peroxyaminoacrylate + Carbamate (R09947, EC 3.5.1.110). Catalysed by ureidoacrylate peracid hydrolase: rutB (ECABU_c10380).
(3) (Z)-3-Peroxyaminoacrylate <=> Aminoacrylate (R09982). Catalysed by aminoacrylate peracid reductase: rutC (ECABU_c10370).
(4) Aminoacrylate => 3-Oxopropanoate. Aminoacrylate + H2O <=> 3-Oxopropanoate + Ammonia (R09983, EC 3.5.1.-). Catalysed by aminoacrylate hydrolase: rutD (ECABU_c10360).
(5) 3-Oxopropanoate => 3-Hydroxypropanoate. 3-Hydroxypropanoate + NADP+ <=> 3-Oxopropanoate + NADPH + H+ (R09289, EC 1.1.1.-). Catalysed by 3-hydroxypropanoate dehydrogenase: rutE (ECABU_c10350); 3-hydroxy acid dehydrogenase / malonic semialdehyde reductase: ydfG (ECABU_c17700).

[Deoxyribonucleotide biosynthesis, ADP/GDP/CDP/UDP => dATP/dGTP/dCTP/dUTP (module M00053, complete in this genome)]
(1) ADP => dADP. dADP + Thioredoxin disulfide + H2O <=> Thioredoxin + ADP (R02017, EC 1.17.4.1). Catalysed by ribonucleoside-diphosphate reductase alpha chain: nrdA, nrdE; ribonucleoside-diphosphate reductase beta chain: nrdB, nrdF.
(2) dADP => dATP. ATP + dADP <=> ADP + dATP (R01137, EC 2.7.4.6). Catalysed by nucleoside-diphosphate kinase: ndk.
(3) New starting compound: GDP => dGDP. dGDP + Thioredoxin disulfide + H2O <=> GDP + Thioredoxin (R02019, EC 1.17.4.1). Catalysed by ribonucleoside-diphosphate reductase alpha chain: nrdA, nrdE; ribonucleoside-diphosphate reductase beta chain: nrdB, nrdF.
(4) dGDP => dGTP. ATP + dGDP <=> ADP + dGTP (R01857, EC 2.7.4.6). Catalysed by nucleoside-diphosphate kinase: ndk.
(5) New starting compound: CDP => dCDP. dCDP + Thioredoxin disulfide + H2O <=> Thioredoxin + CDP (R02024, EC 1.17.4.1). Catalysed by ribonucleoside-diphosphate reductase alpha chain: nrdA, nrdE; ribonucleoside-diphosphate reductase beta chain: nrdB, nrdF.
(6) dCDP <=> dCTP. ATP + dCDP <=> ADP + dCTP (R02326, EC 2.7.4.6). Catalysed by nucleoside-diphosphate kinase: ndk.
(7) New starting compound: UDP => dUDP. Reaction R02018 (nrdA, nrdE, nrdB, nrdF), as in step 1 of module M00938.
(8) dUDP <=> dUTP. Reaction R02331 (ndk), as in step 2 of module M00938.

[Pyrimidine degradation, uracil => beta-alanine, thymine => 3-aminoisobutanoate (module M00046, partly present)]
(1) Uracil <=> 5,6-Dihydrouracil. 5,6-Dihydrouracil + NAD+ <=> Uracil + NADH + H+ (R00977, EC 1.3.1.1). Catalysed by dihydropyrimidine dehydrogenase (NAD+) subunit PreT: yeiT (ECABU_c24760); dihydropyrimidine dehydrogenase (NAD+) subunit PreA: yeiA (ECABU_c24770).
(2) 5,6-Dihydrouracil <=> 3-Ureidopropionate. 5,6-Dihydrouracil + H2O <=> 3-Ureidopropionate (R02269, EC 3.5.2.2). Catalysed by dihydropyrimidinase: hyuA (ECABU_c31540).
(3) 3-Ureidopropionate => beta-Alanine. Reaction R00905. No gene is listed for this step.
(4) New starting compound: Thymine <=> (R)-5,6-Dihydrothymine. (R)-5,6-Dihydrothymine + NAD+ <=> Thymine + NADH + H+ (R11026, EC 1.3.1.1). Catalysed by dihydropyrimidine dehydrogenase (NAD+) subunit PreT: yeiT; dihydropyrimidine dehydrogenase (NAD+) subunit PreA: yeiA.
(5) (R)-5,6-Dihydrothymine <=> (R)-3-Ureidoisobutyrate. (R)-5,6-Dihydrothymine + H2O <=> (R)-3-Ureidoisobutyrate (R03055, EC 3.5.2.2). Catalysed by dihydropyrimidinase: hyuA.
(6) (R)-3-Ureidoisobutyrate => (R)-3-Amino-2-methylpropanoate. Reaction R04666. No gene is listed for this step.

[Further reactions]
* Uracil => UMP. UMP + Diphosphate <=> Uracil + 5-Phospho-alpha-D-ribose 1-diphosphate (R00966, EC 2.4.2.9). Catalysed by uracil phosphoribosyltransferase: upp (ECABU_c27980).
* UMP => Uridine. UMP + H2O <=> Uridine + Orthophosphate (R00963, EC 3.1.3.5, 3.1.3.-). Catalysed by 5'-nucleotidase: nagD (ECABU_c07200); 5'/3'-nucleotidase: surE (ECABU_c30190); pyrimidine 5'-nucleotidase: yjjG (ECABU_c50080); 5'-nucleotidase / UDP-sugar diphosphatase: ushA (ECABU_c05640).
* Uridine => UMP. ATP + Uridine <=> ADP + UMP (R00964, EC 2.7.1.48). Catalysed by uridine kinase: udk (ECABU_c24010).
* Uracil <=> Pseudouridine 5'-phosphate. Uracil + D-Ribose 5-phosphate <=> Pseudouridine 5'-phosphate + H2O (R01055, EC 4.2.1.70). Catalysed by pseudouridylate synthase: yeiN (ECABU_c24960).
* UMP => Uracil. UMP + H2O <=> Uracil + D-Ribose 5-phosphate (R12955, EC 3.2.2.10). Catalysed by pyrimidine/purine-5'-nucleotide nucleosidase: ygdH (ECABU_c30640).
* Uridine => UMP. UTP + Uridine <=> UDP + UMP (R00967). Catalysed by uridine kinase: udk.
* Uridine => UMP. GTP + Uridine <=> GDP + UMP (R00968, EC 2.7.1.48). Catalysed by uridine kinase: udk.
* Uridine => UMP. ITP + Uridine <=> IDP + UMP (R00970). Catalysed by uridine kinase: udk.
* Uridine => Uracil. Uridine + H2O <=> Uracil + D-Ribose (R01080, EC 3.2.2.8). Catalysed by pyrimidine-specific ribonucleoside hydrolase: rihA (ECABU_c06980); ribosylpyrimidine nucleosidase: rihB (ECABU_c24930); non-specific riboncleoside hydrolase: ECABU_c00310.
* Uridine <=> Uracil. Uridine + Orthophosphate <=> Uracil + alpha-D-Ribose 1-phosphate (R01876, EC 2.4.2.2, 2.4.2.3). Catalysed by uridine phosphorylase: udp (ECABU_c43290); purine/pyrimidine-nucleoside phosphorylase: yaiE (ECABU_c04690).
* Uridine => UMP. dGTP + Uridine <=> dGDP + UMP (R01880). Catalysed by uridine kinase: udk.
* Uridine => UMP. dTTP + Uridine <=> dTDP + UMP (R02097). Catalysed by uridine kinase: udk.
* Uridine => UMP. dCTP + Uridine <=> dCDP + UMP (R02327). Catalysed by uridine kinase: udk.
* Uridine => UMP. dUTP + Uridine <=> dUDP + UMP (R02332). Catalysed by uridine kinase: udk.
* dUMP => dUDP. ATP + dUMP <=> ADP + dUDP (R02098, EC 2.7.4.9). Catalysed by dTMP kinase: tmk.
* dUMP => Deoxyuridine. dUMP + H2O <=> Deoxyuridine + Orthophosphate (R02102, EC 3.1.3.5, 3.1.3.89, 3.1.3.-). Catalysed by 5'-nucleotidase: nagD; 5'/3'-nucleotidase: surE; 5'-deoxynucleotidase: yfbR (ECABU_c26230); pyrimidine 5'-nucleotidase: yjjG; 5'-nucleotidase / UDP-sugar diphosphatase: ushA.
* Deoxyuridine => dUMP. ATP + Deoxyuridine <=> ADP + dUMP (R02099, EC 2.7.1.21). Catalysed by thymidine kinase: ECABU_c15200.
* Deoxyuridine <=> Uracil. Deoxyuridine + Orthophosphate <=> Uracil + 2-Deoxy-D-ribose 1-phosphate (R02484, EC 2.4.2.3, 2.4.2.4). Catalysed by uridine phosphorylase: udp; thymidine phosphorylase: deoA (ECABU_c50170).
* dTMP => Thymidine. dTMP + H2O <=> Thymidine + Orthophosphate (R01569, EC 3.1.3.5, 3.1.3.89, 3.1.3.-). Catalysed by 5'-nucleotidase: nagD; 5'/3'-nucleotidase: surE; 5'-deoxynucleotidase: yfbR; pyrimidine 5'-nucleotidase: yjjG; 5'-nucleotidase / UDP-sugar diphosphatase: ushA.
* Thymidine => dTMP. ATP + Thymidine <=> ADP + dTMP (R01567, EC 2.7.1.21). Catalysed by thymidine kinase: ECABU_c15200.
* dTMP => Thymine. dTMP + H2O <=> Thymine + 2-Deoxy-D-ribose 1-phosphate (R12956, EC 3.2.2.10). Catalysed by pyrimidine/purine-5'-nucleotide nucleosidase: ygdH.
* Thymidine <=> Thymine + 2-Deoxy-D-ribose 1-phosphate. Thymidine + Orthophosphate <=> Thymine + 2-Deoxy-D-ribose 1-phosphate (R01570, EC 2.4.2.2, 2.4.2.4). Catalysed by thymidine phosphorylase: deoA; purine/pyrimidine-nucleoside phosphorylase: yaiE.
* dTTP => dTMP. dTTP + H2O <=> dTMP + Diphosphate (R11323, EC 3.6.1.9, 3.6.1.-). Catalysed by nucleoside triphosphate diphosphatase: ECABU_c30520; nucleoside triphosphate pyrophosphatase: yhdE (ECABU_c36560).
* Ureidoacrylate => Aminoacrylate + Carbamate. Ureidoacrylate + H2O <=> Aminoacrylate + Carbamate (R09980, EC 3.5.1.110). Catalysed by ureidoacrylate peracid hydrolase: rutB.
* UTP => UMP. UTP + H2O <=> UMP + Diphosphate (R00662, EC 3.6.1.9, 3.6.1.-). Catalysed by nucleoside triphosphate diphosphatase: ECABU_c30520; nucleoside triphosphate pyrophosphatase: yhdE; UTP pyrophosphatase: ygjP (ECABU_c35040).
* UTP => dUTP. UTP + Formate <=> dUTP + CO2 + H2O (R11635, EC 1.1.98.6). Catalysed by ribonucleoside-triphosphate reductase (formate): nrdD (ECABU_c48040).
* CTP => CMP. CTP + H2O <=> CMP + Diphosphate (R00515, EC 3.6.1.65, 3.6.1.9, 3.6.1.-). Catalysed by nucleoside triphosphate diphosphatase: ECABU_c30520; nucleoside triphosphate pyrophosphatase: yhdE; (d)CTP diphosphatase: nudG (ECABU_c20160).
* CMP => Cytosine. CMP + H2O <=> Cytosine + D-Ribose 5-phosphate (R00510, EC 3.2.2.10). Catalysed by pyrimidine/purine-5'-nucleotide nucleosidase: ygdH.
* Cytosine => Uracil. Cytosine + H2O <=> Uracil + Ammonia (R00974, EC 3.5.4.1). Catalysed by cytosine/creatinine deaminase: codA (ECABU_c04310).
* Cytosine <=> Cytidine. Cytidine + Orthophosphate <=> Cytosine + alpha-D-Ribose 1-phosphate (R02296, EC 2.4.2.2). Catalysed by purine/pyrimidine-nucleoside phosphorylase: yaiE.
* Cytidine => CMP. ATP + Cytidine <=> ADP + CMP (R00513, EC 2.7.1.48). Catalysed by uridine kinase: udk.
* CMP => Cytidine. CMP + H2O <=> Cytidine + Orthophosphate (R00511, EC 3.1.3.5, 3.1.3.-). Catalysed by 5'-nucleotidase: nagD; 5'/3'-nucleotidase: surE; pyrimidine 5'-nucleotidase: yjjG; 5'-nucleotidase / UDP-sugar diphosphatase: ushA.
* Cytidine => CMP. UTP + Cytidine <=> UDP + CMP (R00516). Catalysed by uridine kinase: udk.
* CMP <=> CDP. ATP + CMP <=> ADP + CDP (R00512, EC 2.7.4.25). Catalysed by CMP/dCMP kinase: cmk (ECABU_c09480).
* dCTP => dCMP. dCTP + H2O <=> dCMP + Diphosphate (R01668, EC 3.6.1.65). Catalysed by (d)CTP diphosphatase: nudG.
* dCMP => Deoxycytidine. dCMP + H2O <=> Deoxycytidine + Orthophosphate (R01664, EC 3.1.3.5, 3.1.3.89, 3.1.3.-). Catalysed by 5'-nucleotidase: nagD; 5'/3'-nucleotidase: surE; 5'-deoxynucleotidase: yfbR; pyrimidine 5'-nucleotidase: yjjG; 5'-nucleotidase / UDP-sugar diphosphatase: ushA.
* dCMP <=> dCDP. ATP + dCMP <=> ADP + dCDP (R01665, EC 2.7.4.25). Catalysed by CMP/dCMP kinase: cmk.
* 2'-Deoxy-5-hydroxymethylcytidine-5'-diphosphate => 2'-Deoxy-5-hydroxymethylcytidine-5'-triphosphate. 2'-Deoxy-5-hydroxymethylcytidine-5'-diphosphate + ATP <=> 2'-Deoxy-5-hydroxymethylcytidine-5'-triphosphate + ADP (R00139, EC 2.7.4.6). Catalysed by nucleoside-diphosphate kinase: ndk.
* Deoxycytidine => Deoxyuridine. Deoxycytidine + H2O <=> Deoxyuridine + Ammonia (R02485, EC 3.5.4.5). Catalysed by cytidine deaminase: cdd (ECABU_c24730).
* dCTP => dUTP. dCTP + H2O <=> dUTP + Ammonia (R02325, EC 3.5.4.13). Catalysed by dCTP deaminase: dcd (ECABU_c24000).
* Cytidine => CMP. GTP + Cytidine <=> GDP + CMP (R00517, EC 2.7.1.48). Catalysed by uridine kinase: udk.
* Cytidine => CMP. dATP + Cytidine <=> dADP + CMP (R01548). Catalysed by uridine kinase: udk.
* Cytidine => Uridine. Cytidine + H2O <=> Uridine + Ammonia (R01878, EC 3.5.4.5). Catalysed by cytidine deaminase: cdd.
* Cytidine => CMP. dGTP + Cytidine <=> dGDP + CMP (R02091). Catalysed by uridine kinase: udk.
* Cytidine => Cytosine. Cytidine + H2O <=> Cytosine + D-Ribose (R02137, EC 3.2.2.8). Catalysed by pyrimidine-specific ribonucleoside hydrolase: rihA; ribosylpyrimidine nucleosidase: rihB; non-specific riboncleoside hydrolase: ECABU_c00310.
* Cytidine => CMP. dCTP + Cytidine <=> dCDP + CMP (R02371). Catalysed by uridine kinase: udk.
* Cytidine => CMP. dUTP + Cytidine <=> dUDP + CMP (R02372). Catalysed by uridine kinase: udk.
* CTP => dCTP. CTP + Formate <=> dCTP + CO2 + H2O (R11636, EC 1.1.98.6). Catalysed by ribonucleoside-triphosphate reductase (formate): nrdD.
* 5-Methylcytosine => Thymine. 5-Methylcytosine + H2O <=> Thymine + Ammonia (R01411, EC 3.5.4.1). Catalysed by cytosine/creatinine deaminase: codA.
* Pseudouridine => Pseudouridine 5'-phosphate. ATP + Pseudouridine <=> ADP + Pseudouridine 5'-phosphate (R03315, EC 2.7.1.83). Catalysed by pseudouridine kinase: yeiC (ECABU_c24970).
* 2',3'-Cyclic UMP => 3'-UMP. 2',3'-Cyclic UMP + H2O <=> 3'-UMP (R03538, EC 3.1.4.16). Catalysed by 2',3'-cyclic-nucleotide 2'-phosphodiesterase / 3'-nucleotidase: cpdB (ECABU_c47830).
* 3'-UMP => Uridine. 3'-UMP + H2O <=> Uridine + Orthophosphate (R01877, EC 3.1.3.6). Catalysed by 2',3'-cyclic-nucleotide 2'-phosphodiesterase / 3'-nucleotidase: cpdB; 5'/3'-nucleotidase: surE.
* 2',3'-Cyclic CMP => 3'-CMP. 2',3'-Cyclic CMP + H2O <=> 3'-CMP (R03929, EC 3.1.4.16). Catalysed by 2',3'-cyclic-nucleotide 2'-phosphodiesterase / 3'-nucleotidase: cpdB.
* 3'-CMP => Cytidine. 3'-CMP + H2O <=> Cytidine + Orthophosphate (R02370, EC 3.1.3.6). Catalysed by 2',3'-cyclic-nucleotide 2'-phosphodiesterase / 3'-nucleotidase: cpdB; 5'/3'-nucleotidase: surE.

[Modules complete in this genome]
* De novo pyrimidine biosynthesis, glutamine (+ PRPP) => UMP (M00051)
* Pyrimidine ribonucleotide biosynthesis, UMP => UDP/UTP,CDP/CTP (M00052)
* Deoxyribonucleotide biosynthesis, ADP/GDP/CDP/UDP => dATP/dGTP/dCTP/dUTP (M00053)
* Pyrimidine deoxyribonucleotide biosynthesis, UDP => dTTP (M00938)
* Pyrimidine degradation, uracil => 3-hydroxypropanoate (M00939)
